Glycine, serine and threonine metabolism in Listeria monocytogenes serotype 4b str. 02-1103
Subsystem of 1196171.3 (emmamglass/PATHGENN), a genome-scale metabolic model of Listeria monocytogenes serotype 4b str. 02-1103. It holds 25 reactions and 34 genes.
The model file names no subsystems; reactions are grouped by the subsystem or pathway that their identifiers have in BiGG, VMH, KEGG or MetaCyc, so a group may be only a fragment of its pathway.
The model names genes by KEGG entries, such as apra:G3A50_06285. These are probably homologs, not this organism's own genes.

- Betaine aldehyde + H2O + NAD <-> BET + NADH + 2 H+ in the cytosol. Betaine-Aldehyde Dehydrogenase (EC 1.2.1.8), encoded by apra:G3A50_06285.
- H2O + NADP + Betaine aldehyde <-> NADPH + 2 H+ + BET in the cytosol. P-Cumic Alcohol:Nadp+ Oxidoreductase (EC 1.2.1.8), encoded by apra:G3A50_06285.
- Glycerate + NAD <-> NADH + H+ + Hydroxypyruvate in the cytosol. D-Glycerate Dehydrogenase (EC 1.1.1.26, 1.1.1.29, 1.1.1.81), encoded by kge:TQ33_0084 or lmf:LMOf2365_0095.
- phosphoserine + H2O -> Phosphate + L-Serine in the cytosol. L-O-Phosphoserine phosphohydrolase (EC 3.1.3.3), encoded by obj:EIO64_02585 or paee:R70331_02005 or bsy:I653_06750 or fpl:Ferp_0598.
- L-Serine + Tetrahydrofolate <-> Glycine + 5-10-Methylenetetrahydrofolate + H2O in the cytosol. 5,10-Methylenetetrahydrofolate:glycine hydroxymethyltransferase (EC 2.1.2.1), encoded by rgl:CS053_14505 or lmf:LMOf2365_2512.
- L-Allothreonine <-> Glycine + Acetaldehyde in the cytosol. Rxn0-5234.M.Chlamyexp.L-Allo-Threonine (EC 4.1.2.48, 4.1.2.49, 4.1.2.5), encoded by lcp:LC55x_3629.
- L-Threonine <-> Glycine + Acetaldehyde in the cytosol. Threonine Aldolase (EC 4.1.2.5), encoded by lcp:LC55x_3629.
- Lipoylprotein + Glycine + H+ <-> S-Aminomethyldihydrolipoylprotein + CO2 in the cytosol. Glycine-Cleavage Complex (Lipoylprotein), Mitochondrial (EC 1.4.4.2), encoded by lmf:LMOf2365_1366 or lmog:BN389_13740.
- Tetrahydrofolate + S-Aminomethyldihydrolipoylprotein <-> NH3 + 5-10-Methylenetetrahydrofolate + Dihydrolipolprotein in the cytosol. S-Aminomethyldihydrolipoylprotein:(6S)-Tetrahydrofolate Aminomethyltransferase (Ammonia-Forming) (EC 2.1.2.10), encoded by lmf:LMOf2365_1365.
- Dihydrolipolprotein + NAD <-> NADH + H+ + Lipoylprotein in the cytosol. dihydrolipoylprotein:NAD+ oxidoreductase (EC 1.8.1.4), encoded by lmf:LMOf2365_1388 or lmoe:BN418_1273.
- L-Serine + Indoleglycerol phosphate <-> H2O + L-Tryptophan + Glyceraldehyde3-phosphate in the cytosol. Tryptophan Synthase (EC 4.2.1.20), encoded by lmf:LMOf2365_1649 or lmf:LMOf2365_1650.
- L-Serine -> NH3 + Pyruvate in the cytosol. L-Serine Ammonia-Lyase (EC 4.2.1.13, 4.3.1.17, 4.3.1.19), encoded by lmf:LMOf2365_1840 or lmn:LM5578_2015 or lmf:LMOf2365_2014.
- L-Serine + H+ + H2S <-> H2O + L-Cysteine in the cytosol. L-Serine Hydro-Lyase (Adding Hydrogen Sulfide, L-Cysteine-Forming) (EC 4.2.1.22), encoded by pbf:CFX0092_A0187.
- L-Serine + Homocysteine <-> H2O + (2R)-2-azaniumyl-4-{[(2R)-2-azaniumyl-2-carboxylatoethyl]sulfanyl}butanoate in the cytosol. CYSTATHIONINE-BETA-SYNTHASE-RXN (EC 4.2.1.22), encoded by pbf:CFX0092_A0187.
- L-Homoserine + NAD <-> L-Aspartate4-semialdehyde + NADH + H+ in the cytosol. Homoserine Dehydrogenase (EC 1.1.1.3), encoded by lmf:LMOf2365_2520.
- NADP + L-Homoserine <-> NADPH + H+ + L-Aspartate4-semialdehyde in the cytosol. Homoserine Dehydrogenase (EC 1.1.1.3), encoded by lmf:LMOf2365_2520.
- NADPH + H+ + 4-Phospho-L-aspartate <-> NADP + Phosphate + L-Aspartate4-semialdehyde in the cytosol. Aspartate-Semialdehyde Dehydrogenase (EC 1.2.1.11), encoded by kci:CKCE_0405 or lmf:LMOf2365_1456.
- ATP + L-Aspartate <-> 4-Phospho-L-aspartate + ADP in the cytosol. Aspartate Kinase (EC 2.7.2.4), encoded by lmf:LMOf2365_1455 or lmf:LMOf2365_1244 or lmf:LMOf2365_2345.
- Creatine + H2O -> Urea + Sarcosine in the cytosol. Creatine amidinohydrolase (EC 3.5.3.3), encoded by mamo:A6B35_32655 or sace:GIY23_15095.
- (2S)-2-acetamido-4-aminobutanoate + H2O <-> L-2,4-Diaminobutyrate + Acetate in the cytosol. N2-acetyl-L-2,4-diaminobutanoate amidohydrolase (EC 3.5.1.-, 3.5.1.125), encoded by daa:AKL17_0185.
- ATP + L-Homoserine -> O-Phospho-L-homoserine + ADP + H+ in the cytosol. ATP:L-homoserine O-phosphotransferase (EC 2.7.1.39), encoded by lmf:LMOf2365_2518.
- H2O + O-Phospho-L-homoserine -> Phosphate + L-Threonine in the cytosol. O-Phospho-L-homoserine phospho-lyase (adding water) (EC 4.2.3.1, 4.2.99.2), encoded by lmf:LMOf2365_2519.
- L-Threonine -> NH3 + 2-Oxobutyrate in the cytosol. L-serine dehydratase (EC 4.3.1.19), encoded by lmf:LMOf2365_2014.
- 2-Oxoglutarate + phosphoserine <-> 3-Phosphonooxypyruvate + L-Glutamate in the cytosol. 3Php Transaminase (EC 2.6.1.52), encoded by lmf:LMOf2365_2816.
- NAD + 3-Phosphoglycerate <-> NADH + H+ + 3-Phosphonooxypyruvate in the cytosol. Phosphoglycerate Dehydrogenase (EC 1.1.1.95), encoded by lmc:Lm4b_02797.